1,2-propanediol biosynthesis from lactate (engineered) in an organism or community that the file does not name
Subsystem of C_beijerinckii_791 (DriesClose/Validation-PaRMMoSaHN), a genome-scale metabolic model of an organism or community that the file does not name. It holds 5 reactions and 7 genes.

1. lactoyl-CoA:propanoate CoA-transferase, EC 2.8.3.1
   Propionate + Lactoyl-CoA ⇌ H+ + L-Lactate + Propionyl-CoA  (cytosol)
   Genes: HFBJIN_10585 or HFBJIN_17070 or HFBJIN_17395 or HFBJIN_19550 or HFBJIN_23095

2. Acetyl-CoA:propanoate CoA-transferase, EC 2.8.3.1
   Acetyl-CoA + Propionate ⇌ Acetate + Propionyl-CoA  (cytosol)
   Genes: HFBJIN_10585 or HFBJIN_17070 or HFBJIN_17395 or HFBJIN_19550 or HFBJIN_23095

3. rxn03798, EC 2.8.3.1
   Acetate + Lactoyl-CoA ⇌ H+ + L-Lactate + Acetyl-CoA  (cytosol)
   Genes: HFBJIN_10585 or HFBJIN_17070 or HFBJIN_17395 or HFBJIN_19550 or HFBJIN_23095

4. Propane-1,2-diol:NAD+ 1-oxidoreductase, EC 1.1.1.21, 1.1.1.139
   NADP + 1,2-Propanediol ⇌ H+ + NADPH + Lactaldehyde  (cytosol)
   Genes: HFBJIN_18060 or HFBJIN_19080

5. Propane-1,2-diol:NAD+ 1-oxidoreductase, EC 1.1.1.21, 1.1.1.139
   NADP + (2S)-propane-1,2-diol ⇌ H+ + NADPH + L-Lactaldehyde  (cytosol)
   Genes: HFBJIN_18060 or HFBJIN_19080

Genes: HFBJIN_10585, HFBJIN_17070, HFBJIN_17395, HFBJIN_19550, HFBJIN_23095, HFBJIN_18060, HFBJIN_19080